Purine metabolism in Escherichia coli LF82
Subsystem of Path2Models BMID000000142365, a genome-scale metabolic model of Escherichia coli LF82. It holds 112 reactions and 147 genes.
The model assigns no subsystems; reactions are grouped by the KEGG pathway of their KEGG reaction, so a group may be only a fragment of its pathway. Arrows are two-way because the pipeline did not curate directions.

reaction | equation | compartment | EC | gene rule | PMID
MNXR4545_i: ATP:pyruvate 2-O-phosphotransferase | pyruvate + ATP <=> H(+) + ADP + phosphoenolpyruvate | intracellular | 2.7.1.40 | LF82_1789 or LF82_1790 or LF82_1474 or LF82_1709 or MetaCyc_GJE3_1670_MONOMER or MetaCyc_GJE3_1848_MONOMER | -
MNXR59149_i: GTP:pyruvate 2-O-phosphotransferase | H(+) + pyruvate + GTP <=> H(+) + GDP(2-) + phosphoenolpyruvate | intracellular | 2.7.1.40 | LF82_1789 or LF82_1790 or LF82_1474 | -
MNXR55888_i: 2'-Deoxyguanosine 5'-diphosphate:oxidized-thioredoxin 2'-oxidoreductase | thioredoxin + GDP(2-) <=> thioredoxin disulfide + H2O + dGDP | intracellular | 1.17.4.1 | LF82_1511 or LF82_1512 or LF82_1514 or LF82_1515 or MetaCyc_GJE3_2263_MONOMER or MetaCyc_GJE3_2264_MONOMER or MetaCyc_GJE3_2673_MONOMER or MetaCyc_GJE3_2674_MONOMER | -
MNXR55214_i: ATP:dGMP phosphotransferase | dGDP + ADP <=> ATP + dGMP(2-) | intracellular | 2.7.4.12, 2.7.4.8 | LF82_0902 | -
MNXR3881_i: 2'-Deoxyguanosine 5'-monophosphate phosphohydrolase | H2O + dGMP(2-) <=> 2'-deoxyguanosine + phosphate | intracellular | 3.1.3.2, 3.1.3.31, 3.1.3.5, 3.1.3.6, 3.6.1.11 | LF82_2210 or LF82_2386 or LF82_3053 or LF82_3495 | -
MNXR4525_i: Deoxyguanosine:orthophosphate ribosyltransferase | guanine + 2-deoxy-alpha-D-ribose 1-phosphate(2-) <=> 2'-deoxyguanosine + phosphate | intracellular | 2.4.2.1, 2.4.2.4 | LF82_0467 or MetaCyc_GJE3_4527_MONOMER | -
MNXR3905_i: dGTP triphosphohydrolase | H2O + dGTP(3-) <=> H(+) + triphosphate(4-) + 2'-deoxyguanosine | intracellular | 3.1.5.1 | LF82_0478 or MetaCyc_GJE3_163_MONOMER | -
MNXR1527_i: ATP:deoxyguanosine 5'-phosphotransferase | H(+) + dGMP(2-) + ADP <=> ATP + 2'-deoxyguanosine | intracellular | 2.7.1.113, 2.7.1.74 | LF82_2210 or LF82_2386 or LF82_3053 or LF82_3495 | -
MNXR3894_i: 2'-Deoxyguanosine 5'-triphosphate diphosphohydrolase | H2O + dGTP(3-) <=> H(+) + diphosphate(3-) + dGMP(2-) | intracellular | 3.5.4.25, 3.6.1.-, 3.6.1.19, 3.6.1.23, 3.6.1.55, 3.6.1.56 | LF82_1828 | -
MNXR55597_i: 5-phosphoribosylamine:diphosphate phospho-alpha-D-ribosyltransferase (glutamate-amidating) | H2O + L-glutamine zwitterion + 5-phosphoribosyl diphosphate <=> diphosphate(3-) + 5-phosphonato-D-ribosylaminium(1-) + L-glutamate | intracellular | 2.4.2.14 | LF82_1778 or MetaCyc_GJE3_2336_MONOMER | -
MNXR32727_i: Xanthosine-5'-phosphate:L-glutamine amido-ligase (AMP-forming) | H2O + 5'-xanthylate(2-) + ATP + L-glutamine zwitterion <=> 2 H(+) + diphosphate(3-) + GMP(3-) + AMP + L-glutamate | intracellular | 6.3.4.1, 6.3.5.2 | LF82_0953 or MetaCyc_GJE3_253_MONOMER | -
MNXR55855_i: 5'-Phosphoribosylformylglycinamide:L-glutamine amido-ligase (ADP-forming) | H2O + ATP + L-glutamine zwitterion + N(2)-formyl-N(1)-(5-phospho-D-ribosyl)glycinamide(2-) <=> H(+) + 2-(Formamido)-N1-(5-prime-phosphoribosyl)acetamidine + ADP + L-glutamate + phosphate | intracellular | 6.3.5.3 | LF82_1781 or MetaCyc_GJE3_2540_MONOMER | -
MNXR55853_i: 2-(Formamido)-N1-(5-phosphoribosyl)acetamidine cyclo-ligase (ADP-forming) | H(+) + ATP + 2-(Formamido)-N1-(5-prime-phosphoribosyl)acetamidine <=> H(+) + 5-amino-1-(5-phosphonato-D-ribosyl)imidazol-3-ium + ADP + phosphate | intracellular | 6.3.3.1 | LF82_1782 or MetaCyc_GJE3_2483_MONOMER | -
MNXR590_i: 5-amino-1-(5-phospho-D-ribosyl)imidazole:carbon-dioxide ligase (ADP-forming) | 2 H(+) + 5-carboxylatoamino-1-(5-O-phosphonato-D-ribosyl)imidazole(3-) + ADP + phosphate <=> ATP + 5-amino-1-(5-phosphonato-D-ribosyl)imidazol-3-ium + bicarbonate | intracellular | 6.3.4.18 | LF82_1780 | -
MNXR592_i: 1-(5-phospho-D-ribosyl)-5-amino-4-imidazolecarboxylate carboxy-lyase | 2 H(+) + 5-amino-1-(5-phosphonato-D-ribosyl)imidazole-4-carboxylate <=> CO(2) + 5-amino-1-(5-phosphonato-D-ribosyl)imidazol-3-ium | intracellular | 4.1.1.21 | MetaCyc_GJE3_500_MONOMER | -
MNXR56553_i: allantoate amidinohydrolase (decarboxylating) | 2 H(+) + H2O + allantoate <=> CO(2) + NH4(+) + (S)-2-ureidoglycine | intracellular | 3.5.3.9 | LF82_0070 or MetaCyc_GJE3_494_MONOMER | -
MNXR59879_i: Ureidoglycine aminohydrolase | H2O + (S)-2-ureidoglycine <=> NH4(+) + (-)-ureidoglycolate | intracellular | 3.5.3.-, 3.5.3.9 | LF82_3524 or MetaCyc_GJE3_493_MONOMER | -
MNXR1403_i: Deoxyadenosine aminohydrolase | H(+) + H2O + 2'-deoxyadenosine <=> NH4(+) + 2'-deoxyinosine | intracellular | 3.5.4.17, 3.5.4.4 | LF82_0033 or MetaCyc_GJE3_1617_MONOMER | -
MNXR4527_i: Deoxyinosine:orthophosphate ribosyltransferase | hypoxanthine + 2-deoxy-alpha-D-ribose 1-phosphate(2-) <=> phosphate + 2'-deoxyinosine | intracellular | 2.4.2.1, 2.4.2.4 | LF82_0467 or MetaCyc_GJE3_4527_MONOMER | -
MNXR466_i: Adenosine aminohydrolase | H(+) + H2O + adenosine <=> NH4(+) + inosine | intracellular | 3.5.4.4 | LF82_0033 or MetaCyc_GJE3_1617_MONOMER | -
MNXR3111_i: ATP:inosine 5'-phosphotransferase | H(+) + IMP(2-) + ADP <=> ATP + inosine | intracellular | 2.7.1.73 | LF82_0936 or MetaCyc_GJE3_458_MONOMER | -
MNXR3873_i: Inosine 5'-monophosphate phosphohydrolase | inosine + phosphate <=> IMP(2-) + H2O | intracellular | 3.1.3.1, 3.1.3.31, 3.1.3.5 | LF82_2210 or LF82_2386 or LF82_3053 or LF82_3495 or MetaCyc_GJE3_2315_MONOMER or MetaCyc_GJE3_4516_MONOMER | -
MNXR54990_i: IMP:L-aspartate ligase (GDP-forming) | H(+) + IMP(2-) + L-aspartate(1-) + GTP <=> 2 H(+) + GDP(2-) + N(6)-(1,2-dicarboxylatoethyl)-AMP(4-) + phosphate | intracellular | 6.3.4.4 | LF82_1773 or MetaCyc_GJE3_4341_MONOMER | -
MNXR514_i: N6-(1,2-dicarboxyethyl)AMP AMP-lyase (fumarate-forming) | AMP + fumarate(2-) <=> N(6)-(1,2-dicarboxylatoethyl)-AMP(4-) | intracellular | 4.3.2.2 | LF82_1774 or MetaCyc_GJE3_1104_MONOMER | -
MNXR55568_i: ATP:GMP phosphotransferase | H(+) + GMP(3-) + ATP <=> GDP(2-) + ADP | intracellular | 2.7.4.8 | LF82_0902 or MetaCyc_GJE3_3702_MONOMER | -
MNXR59154_i: polyribonucleotide:phosphate guanylyltransferase | A 3'-phosphopolynucleotide + phosphate <=> GDP(2-) + A 3'-phosphopolynucleotide | intracellular | 2.7.7.8 | LF82_1678 | -
MNXR59152_i: polyribonucleotide:phosphate adenylyltransferase | A 3'-phosphopolynucleotide + phosphate <=> A 3'-phosphopolynucleotide + ADP | intracellular | 2.7.7.8 | LF82_1678 | -
MNXR59150_i: ATP:polynucleotide adenylyltransferase | ATP + A 3'-phosphopolynucleotide <=> diphosphate(3-) + A 3'-phosphopolynucleotide | intracellular | 2.7.7.19, 2.7.7.48, 2.7.7.6 | LF82_1958 or LF82_1959 or LF82_1960 or LF82_1966 | -
MNXR59156_i: GTP:RNA guanylyltransferase (DNA-directed) | A 3'-phosphopolynucleotide + GTP <=> diphosphate(3-) + A 3'-phosphopolynucleotide | intracellular | 2.7.7.48, 2.7.7.6 | LF82_1958 or LF82_1959 or LF82_1960 or LF82_1966 | -
MNXR485_i: ATP diphosphate-lyase (cyclizing; 3',5'-cyclic-AMP-forming) | ATP <=> diphosphate(3-) + 3',5'-cyclic AMP(1-) | intracellular | 4.6.1.1 | LF82_0395 or MetaCyc_GJE3_3862_MONOMER | -
MNXR14582_i: Deoxyadenosine 5'-triphosphate:DNA deoxynucleotidyltransferase (DNA-directed) | diphosphate(3-) + DNA <=> dATP + DNA | intracellular | 2.7.7.7 | LF82_0504 or LF82_0508 or LF82_0509 or LF82_0511 or LF82_1025 or LF82_1026 or LF82_1027 or LF82_1028 or LF82_1029 or LF82_1682 | -
MNXR4645_i: 2'-Deoxyadenosine 5'-triphosphate:oxydized-thioredoxin 2'-oxidoreductase | thioredoxin + ATP <=> thioredoxin disulfide + H2O + dATP | intracellular | 1.17.4.2 | LF82_1513 | -
MNXR55765_i: ATP:dADP phosphotransferase | ATP + dADP <=> dATP + ADP | intracellular | 2.7.4.6 | LF82_1474 or LF82_1789 or LF82_1790 or MetaCyc_GJE3_2505_MONOMER | -
MNXR59224_i: dATP:pyruvate 2-O-phosphotransferase | pyruvate + dATP <=> H(+) + dADP + phosphoenolpyruvate | intracellular | 2.7.1.40 | LF82_1789 or LF82_1790 or LF82_1474 | -
MNXR55886_i: 2'-Deoxyadenosine 5'-diphosphate:oxidized-thioredoxin 2'-oxidoreductase | thioredoxin + ADP <=> thioredoxin disulfide + H2O + dADP | intracellular | 1.17.4.1 | LF82_1511 or LF82_1512 or LF82_1514 or LF82_1515 or MetaCyc_GJE3_2263_MONOMER or MetaCyc_GJE3_2264_MONOMER or MetaCyc_GJE3_2673_MONOMER or MetaCyc_GJE3_2674_MONOMER | -
MNXR55198_i: ATP:dAMP phosphotransferase | dADP + ADP <=> ATP + dAMP | intracellular | 2.7.4.11, 2.7.4.3 | LF82_0040 | -
MNXR3879_i: 2'-Deoxyadenosine 5'-monophosphate phosphohydrolase | H2O + dAMP <=> 2'-deoxyadenosine + phosphate | intracellular | 3.1.3.5 | LF82_2210 or LF82_2386 or LF82_3053 or LF82_3495 | -
MNXR4523_i: Deoxyadenosine:orthophosphate ribosyltransferase | adenine + 2-deoxy-alpha-D-ribose 1-phosphate(2-) <=> 2'-deoxyadenosine + phosphate | intracellular | 2.4.2.1, 2.4.2.4 | LF82_0467 or MetaCyc_GJE3_4527_MONOMER | -
MNXR1405_i: ATP:deoxyadenosine 5'-phosphotransferase | H(+) + dAMP + ADP <=> ATP + 2'-deoxyadenosine | intracellular | 2.7.1.74, 2.7.1.76 | LF82_2210 or LF82_2386 or LF82_3053 or LF82_3495 | -
MNXR4647_i: 2'-Deoxyguanosine 5'-triphosphate:oxydized-thioredoxin 2'-oxidoreductase | thioredoxin + GTP <=> thioredoxin disulfide + H2O + dGTP(3-) | intracellular | 1.17.4.2 | LF82_1513 | -
MNXR55762_i: ATP:dGDP phosphotransferase | H(+) + ATP + dGDP <=> dGTP(3-) + ADP | intracellular | 2.7.4.6 | LF82_1474 or LF82_1789 or LF82_1790 or MetaCyc_GJE3_2505_MONOMER | -
MNXR14583_i: Deoxyguanosine 5'-triphosphate:DNA deoxynucleotidyltransferase (DNA-directed) | diphosphate(3-) + DNA <=> dGTP(3-) + DNA | intracellular | 2.7.7.7 | LF82_0504 or LF82_0508 or LF82_0509 or LF82_0511 or LF82_1025 or LF82_1026 or LF82_1027 or LF82_1028 or LF82_1029 or LF82_1682 | -
MNXR59293_i: dGTP:pyruvate 2-O-phosphotransferase | pyruvate + dGTP(3-) <=> H(+) + dGDP + phosphoenolpyruvate | intracellular | 2.7.1.40 | LF82_1789 or LF82_1790 or LF82_1474 | -
MNXR54984_i: AMP:diphosphate phospho-D-ribosyltransferase | adenine + 5-phosphoribosyl diphosphate <=> diphosphate(3-) + AMP | intracellular | 2.4.2.7, 2.4.2.8 | LF82_0103 or MetaCyc_GJE3_450_MONOMER | -
MNXR2788_i: Xanthosine-5'-phosphate:ammonia ligase (AMP-forming) | 2 H(+) + diphosphate(3-) + GMP(3-) + AMP <=> NH4(+) + 5'-xanthylate(2-) + ATP | intracellular | 6.3.4.1, 6.3.5.2 | LF82_0953 or MetaCyc_GJE3_2491_MONOMER | -
MNXR473_i: Adenine aminohydrolase | H(+) + adenine + H2O <=> NH4(+) + hypoxanthine | intracellular | 3.5.4.2 | LF82_0034 or MetaCyc_GJE3_3730_MONOMER | -
MNXR55640_i: IMP:diphosphate phospho-D-ribosyltransferase | hypoxanthine + 5-phosphoribosyl diphosphate <=> diphosphate(3-) + IMP(2-) | intracellular | 2.4.2.8 | LF82_1031 or MetaCyc_GJE3_128_MONOMER or MetaCyc_GJE3_266_MONOMER | -
MNXR2787_i: inosine-5'-phosphate:NADP+ oxidoreductase (aminating) | 2 H(+) + GMP(3-) + NADPH <=> IMP(2-) + NH4(+) + NADP(+) | intracellular | 1.6.6.8, 1.7.1.7 | LF82_0955 or MetaCyc_GJE3_102_MONOMER | -
MNXR3100_i: IMP:NAD+ oxidoreductase | H(+) + NADH(2-) + 5'-xanthylate(2-) <=> IMP(2-) + H2O + NAD(+) | intracellular | 1.1.1.205 | LF82_0954 or MetaCyc_GJE3_2492_MONOMER | -
MNXR3904_i: Inosine 5'-triphosphate pyrophosphohydrolase | H2O + ITP(3-) <=> H(+) + diphosphate(3-) + IMP(2-) | intracellular | 3.6.1.-, 3.6.1.19, 3.6.1.8 | LF82_1282 or LF82_1828 | -
MNXR3099_i: IMP 1,2-hydrolase (decyclizing) | IMP(2-) + H2O <=> 5-formamido-1-(5-phospho-D-ribosyl)imidazole-4-carboxamide(2-) | intracellular | 2.1.2.3, 3.5.4.10 | LF82_1779 or MetaCyc_GJE3_4091_MONOMER | -
MNXR588_i: 10-Formyltetrahydrofolate:5'-phosphoribosyl-5-amino-4-imidazolecarboxamide formyltransferase | 10-formyltetrahydrofolate(2-) + 5-amino-1-(5-phospho-D-ribosyl)imidazole-4-carboxamide(2-) <=> 5-formamido-1-(5-phospho-D-ribosyl)imidazole-4-carboxamide(2-) + (6S)-5,6,7,8-tetrahydrofolate | intracellular | 2.1.2.3 | LF82_1779 or LF82_1783 or LF82_1785 or MetaCyc_GJE3_4091_MONOMER | -
MNXR589_i: 5-formaminoimidazole-4-carboxamide-1-beta-D-ribofuranosyl 5'-monophosphate synthetase | ATP + 5-amino-1-(5-phospho-D-ribosyl)imidazole-4-carboxamide(2-) + formate <=> 5-formamido-1-(5-phospho-D-ribosyl)imidazole-4-carboxamide(2-) + ADP + phosphate | intracellular | 6.3.4.- | LF82_1779 | -
MNXR2551_i: 10-Formyltetrahydrofolate:5'-phosphoribosylglycinamide formyltransferase | H(+) + N(2)-formyl-N(1)-(5-phospho-D-ribosyl)glycinamide(2-) + (6S)-5,6,7,8-tetrahydrofolate <=> 10-formyltetrahydrofolate(2-) + N(1)-(5-phospho-D-ribosyl)glycinamide(1-) | intracellular | 2.1.2.2 | LF82_1783 or LF82_1785 or LF82_1779 or MetaCyc_GJE3_2484_MONOMER | -
MNXR4421_i: 5-Phospho-D-ribosylamine:glycine ligase (ADP-forming) | H(+) + N(1)-(5-phospho-D-ribosyl)glycinamide(1-) + ADP + phosphate <=> glycine + ATP + 5-phosphonato-D-ribosylaminium(1-) | intracellular | 6.3.4.13 | LF82_1776 or MetaCyc_GJE3_4090_MONOMER | -
MNXR56494_i: 5'-Inosinate phosphoribohydrolase | hypoxanthine + D-ribose 5-phosphate <=> IMP(2-) + H2O | intracellular | 3.2.2.12 | LF82_1031 | -
MNXR56050_i: XMP:pyrophosphate phosphoribosyltransferase | 9H-xanthine + 5-phosphoribosyl diphosphate <=> diphosphate(3-) + 5'-xanthylate(2-) | intracellular | 2.4.2.22, 2.4.2.8 | LF82_1031 or LF82_0920 or MetaCyc_GJE3_266_MONOMER | -
MNXR55611_i: GMP:diphosphate 5-phospho-alpha-D-ribosyltransferase | guanine + 5-phosphoribosyl diphosphate <=> diphosphate(3-) + GMP(3-) | intracellular | 2.4.2.22, 2.4.2.7, 2.4.2.8 | LF82_1031 or LF82_0920 or LF82_0103 or MetaCyc_GJE3_128_MONOMER or MetaCyc_GJE3_266_MONOMER | -
MNXR3882_i: Guanosine 5'-monophosphate phosphohydrolase | guanosine + phosphate <=> GMP(3-) + H2O | intracellular | 3.1.3.1, 3.1.3.2, 3.1.3.25, 3.1.3.31, 3.1.3.5, 3.1.3.6, 3.6.1.11 | LF82_2210 or LF82_2386 or LF82_3053 or LF82_3495 or MetaCyc_GJE3_2315_MONOMER or MetaCyc_GJE3_4516_MONOMER | -
MNXR2817_i: ATP:guanosine 5'-phosphotransferase | H(+) + GMP(3-) + ADP <=> ATP + guanosine | intracellular | 2.7.1.73 | LF82_0936 or MetaCyc_GJE3_458_MONOMER | -
MNXR4524_i: guanosine:phosphate alpha-D-ribosyltransferase | guanine + alpha-D-ribose 1-phosphate(2-) <=> guanosine + phosphate | intracellular | 2.4.2.1, 2.4.2.15 | LF82_0467 or MetaCyc_GJE3_4527_MONOMER | -
MNXR56161_i: Guanosine ribohydrolase | H2O + guanosine <=> guanine + beta-D-ribose | intracellular | 3.2.2.1, 3.2.2.2, 3.2.2.8 | LF82_1884 | -
MNXR56144_i: Inosine ribohydrolase | H2O + inosine <=> hypoxanthine + beta-D-ribose | intracellular | 3.2.2.1, 3.2.2.2, 3.2.2.8 | LF82_1884 | -
MNXR56080_i: Adenosine ribohydrolase | H2O + adenosine <=> adenine + beta-D-ribose | intracellular | 3.2.2.1, 3.2.2.7, 3.2.2.8 | LF82_1884 or LF82_0467 | -
MNXR55044_i: AMP phosphoribohydrolase | adenine + D-ribose 5-phosphate <=> AMP + H2O | intracellular | 3.2.2.4 | LF82_0084 or MetaCyc_GJE3_1983_MONOMER | -
MNXR4522_i: Adenosine:phosphate alpha-D-ribosyltransferase | adenosine + phosphate <=> adenine + alpha-D-ribose 1-phosphate(2-) | intracellular | 2.4.2.1, 2.4.2.28 | LF82_0467 or LF82_1884 or MetaCyc_GJE3_4527_MONOMER | -
MNXR55844_i: D-Ribose 1,5-phosphomutase | alpha-D-ribose 1-phosphate(2-) <=> D-ribose 5-phosphate | intracellular | 5.4.2.2, 5.4.2.7 | LF82_0465 or LF82_1632 or MetaCyc_GJE3_4526_MONOMER | -
MNXR55861_i: ATP:D-ribose-5-phosphate diphosphotransferase | H(+) + AMP + 5-phosphoribosyl diphosphate <=> ATP + D-ribose 5-phosphate | intracellular | 2.7.6.1 | LF82_1744 or MetaCyc_GJE3_1229_MONOMER | -
MNXR54983_i: ADP-ribose ribophosphohydrolase | H2O + ADP-D-ribose <=> 2 H(+) + AMP + D-ribose 5-phosphate | intracellular | 3.6.1.-, 3.6.1.13, 3.6.1.21, 3.6.1.53 | LF82_1532 or LF82_1531 or MetaCyc_GJE3_3085_MONOMER | -
MNXR4528_i: Xanthosine:orthophosphate ribosyltransferase | 9H-xanthine + alpha-D-ribose 1-phosphate(2-) <=> xanthosine + phosphate | intracellular | 2.4.2.-, 2.4.2.1 | LF82_0467 or LF82_2440 or MetaCyc_GJE3_2413_MONOMER or MetaCyc_GJE3_4527_MONOMER | -
MNXR3872_i: Xanthosine 5'-phosphate phosphohydrolase | H2O + 5'-xanthylate(2-) <=> xanthosine + phosphate | intracellular | 3.1.3.5 | LF82_2210 or LF82_2386 or LF82_3053 or LF82_3495 or MetaCyc_GJE3_2315_MONOMER or MetaCyc_GJE3_4516_MONOMER | -
MNXR4526_i: inosine:phosphate alpha-D-ribosyltransferase | hypoxanthine + alpha-D-ribose 1-phosphate(2-) <=> inosine + phosphate | intracellular | 2.4.2.1, 2.4.2.15, 2.4.2.44 | LF82_0467 or MetaCyc_GJE3_2413_MONOMER | -
MNXR3054_i: hypoxanthine:NAD+ oxidoreductase | H2O + hypoxanthine + NAD(+) <=> H(+) + NADH(2-) + 9H-xanthine | intracellular | 1.1.1.204, 1.17.1.4 | LF82_2443 or LF82_2444 or LF82_2445 or MetaCyc_GJE3_2876_MONOMER | -
MNXR5296_i: (S)-Ureidoglycolate:NAD+ oxidoreductase | H(+) + NADH(2-) + oxalurate <=> (-)-ureidoglycolate + NAD(+) | intracellular | 1.1.1.154 | LF82_0071 | -
MNXR5348_i: xanthine:NAD+ oxidoreductase | H(+) + NADH(2-) + 7,9-dihydro-1H-purine-2,6,8(3H)-trione <=> 9H-xanthine + H2O + NAD(+) | intracellular | 1.1.1.204, 1.17.1.4 | LF82_2443 or LF82_2444 or LF82_2445 | -
MNXR5351_i: Hypoxanthine:oxygen oxidoreductase | H2O + hypoxanthine + dioxygen <=> 9H-xanthine + hydrogen peroxide | intracellular | 1.17.1.4, 1.17.3.2, 1.2.3.11 | LF82_2443 or LF82_2444 or LF82_2445 | -
MNXR5352_i: Xanthine:oxygen oxidoreductase | hydrogen peroxide + 7,9-dihydro-1H-purine-2,6,8(3H)-trione <=> 9H-xanthine + H2O + dioxygen | intracellular | 1.17.3.2 | LF82_2443 or LF82_2444 or LF82_2445 | -
MNXR2844_i: Guanine aminohydrolase | H(+) + H2O + guanine <=> NH4(+) + 9H-xanthine | intracellular | 3.5.4.3 | MetaCyc_GJE3_2893_MONOMER | -
MNXR5248_i: (S)-ureidoglycolate amidohydrolase (decarboxylating) | 2 H(+) + H2O + (-)-ureidoglycolate <=> CO(2) + 2 NH4(+) + glyoxylate | intracellular | 3.5.3.19 | LF82_0068 or MetaCyc_GJE3_484_MONOMER | -
MNXR1064_i: ATP:carbamate phosphotransferase | 2 H(+) + carbamoyl phosphate(2-) + ADP <=> CO(2) + NH4(+) + ATP | intracellular | 2.7.2.2 | LF82_2518 or LF82_2569 or LF82_3644 or LF82_591 or LF82_716 or MetaCyc_GJE3_499_MONOMER or MetaCyc_GJE3_4417_MONOMER | -
MNXR5684_i: (S)-ureidoglycolate urea-lyase (glyoxylate-forming) | urea + glyoxylate <=> (-)-ureidoglycolate | intracellular | 4.3.2.3 | MetaCyc_GJE3_484_MONOMER | -
MNXR6856_i: (S)-Ureidoglycolate:NADP+ oxidoreductase | H(+) + oxalurate + NADPH <=> (-)-ureidoglycolate + NADP(+) | intracellular | 1.1.1.154 | LF82_0071 or MetaCyc_GJE3_495_MONOMER or MetaCyc_GJE3_3058_MONOMER | -
MNXR665_i: Allantoate amidinohydrolase | H2O + allantoate <=> urea + (-)-ureidoglycolate | intracellular | 3.5.3.4 | - | -
MNXR3897_i: GTP diphosphohydrolase (diphosphate-forming) | H2O + GTP <=> H(+) + diphosphate(3-) + GMP(3-) | intracellular | 3.5.4.25, 3.6.1.19, 3.6.1.55, 3.6.1.8, 3.6.1.9 | LF82_1282 or LF82_1828 | -
MNXR4764_i: ATP:sulfate adenylyltransferase | H(+) + ATP + sulfate <=> diphosphate(3-) + adenosine 5'-phosphosulfate | intracellular | 2.7.7.4 | LF82_0412 or MetaCyc_GJE3_2753_MONOMER or MetaCyc_GJE3_2754_MONOMER | -
MNXR513_i: ATP:adenylylsulfate 3'-phosphotransferase | H(+) + 3'-phosphoadenosine-5'-phosphosulfate + ADP <=> adenosine 5'-phosphosulfate + ATP | intracellular | 2.7.1.25 | LF82_0411 or LF82_0422 or MetaCyc_GJE3_2752_MONOMER | -
MNXR3896_i: XTP pyrophosphohydrolase | H(+) + diphosphate(3-) + 5'-xanthylate(2-) <=> XTP(3-) + H2O | intracellular | 3.6.1.-, 3.6.1.19 | LF82_1828 | -
MNXR3901_i: ATP diphosphohydrolase (diphosphate-forming) | H2O + ATP <=> H(+) + diphosphate(3-) + AMP | intracellular | 3.6.1.8, 6.5.1.1, 6.5.1.3 | LF82_1282 | -
MNXR55792_i: 2'-Deoxyinosine-5'-triphosphate pyrophosphohydrolase | dITP + H2O <=> H(+) + diphosphate(3-) + dIMP | intracellular | 3.6.1.-, 3.6.1.19 | LF82_1828 | -
MNXR2843_i: GTP diphosphate-lyase (cyclizing; 3',5'-cyclic-GMP-forming) | diphosphate(3-) + 3',5'-cyclic GMP(1-) <=> GTP | intracellular | 4.6.1.1, 4.6.1.2 | LF82_0395 | -
MNXR54985_i: 1-(5'-Phosphoribosyl)-5-amino-4-imidazolecarboxamide:pyrophosphate phosphoribosyltransferase | 5-phosphoribosyl diphosphate + 5-amino-4-imidazolecarboxyamide <=> diphosphate(3-) + 5-amino-1-(5-phospho-D-ribosyl)imidazole-4-carboxamide(2-) | intracellular | 2.4.2.7 | LF82_0103 | -
MNXR515_i: 1-(5'-Phosphoribosyl)-5-amino-4-(N-succinocarboxamide)-imidazole AMP-lyase | (2S)-2-[5-amino-1-(5-O-phosphonato-beta-D-ribosyl)imidazole-4-carboxamido]succinate <=> 5-amino-1-(5-phospho-D-ribosyl)imidazole-4-carboxamide(2-) + fumarate(2-) | intracellular | 4.3.2.2 | LF82_1774 or MetaCyc_GJE3_1104_MONOMER | -
MNXR55843_i: guanosine-3',5'-bis(diphosphate) 3'-diphosphohydrolase | H(+) + guanosine 3',5'-bis(diphosphate) + H2O <=> diphosphate(3-) + GDP(2-) | intracellular | 3.1.7.2 | MetaCyc_GJE3_3704_MONOMER | -
MNXR55757_i: ATP:GDP phosphotransferase | H(+) + GTP + ADP <=> ATP + GDP(2-) | intracellular | 2.7.4.6, 2.7.4.8 | LF82_1474 or LF82_1789 or LF82_1790 or MetaCyc_GJE3_2505_MONOMER | -
MNXR55786_i: GTP phosphohydrolase | H(+) + H2O + GTP <=> H(+) + GDP(2-) + phosphate | intracellular | 3.6.1.15, 3.6.1.3, 3.6.1.5, 3.6.5.-, 3.6.5.1, 3.6.5.2, 3.6.5.3, 3.6.5.4, 3.6.5.5, 3.6.5.6, 3.6.5.n1 | MetaCyc_GJE3_4325_MONOMER | -
MNXR4425_i: 1-(5-Phosphoribosyl)-5-amino-4-carboxyimidazole:L-aspartate ligase (ADP-forming) | H(+) + (2S)-2-[5-amino-1-(5-O-phosphonato-beta-D-ribosyl)imidazole-4-carboxamido]succinate + ADP + phosphate <=> ATP + L-aspartate(1-) + 5-amino-1-(5-phosphonato-D-ribosyl)imidazole-4-carboxylate | intracellular | 6.3.2.6 | LF82_1775 or MetaCyc_GJE3_2472_MONOMER | -
MNXR591_i: 5-carboxyamino-1-(5-phospho-D-ribosyl)imidazole carboxymutase | 5-amino-1-(5-phosphonato-D-ribosyl)imidazole-4-carboxylate <=> 5-carboxylatoamino-1-(5-O-phosphonato-D-ribosyl)imidazole(3-) | intracellular | 5.4.99.18 | LF82_1777 | -
MNXR883_i: ATP:ADP phosphatransferase | ATP + ADP <=> ATP + ADP | intracellular | 2.4.2.12, 2.7.4.6, 3.6.4.10 | LF82_1474 or LF82_1789 or LF82_1790 | -
MNXR479_i: ATP:AMP phosphotransferase | AMP + ATP <=> 2 ADP | intracellular | 2.7.4.3 | LF82_0040 or MetaCyc_GJE3_455_MONOMER | -
MNXR55766_i: ATP:IDP phosphotransferase | H(+) + ATP + IDP <=> ITP(3-) + ADP | intracellular | 2.7.4.6 | LF82_1474 | -
MNXR55024_i: Allantoin amidohydrolase | H2O + Allantoin <=> H(+) + allantoate | intracellular | 3.5.2.5 | LF82_0069 or MetaCyc_GJE3_490_MONOMER | -
MNXR8375_i: 5-hydroxyisourate amidohydrolase | H(+) + 5-hydroxy-2-oxo-4-ureido-2,5-dihydro-1H-imidazole-5-carboxylate <=> 5-hydroxyisouric acid + H2O | intracellular | 3.5.2.17 | LF82_2961 | -
MNXR55609_i: guanosine 3'-diphosphate 5'-triphosphate 5'-phosphohydrolase | 2 H(+) + guanosine 3',5'-bis(diphosphate) + phosphate <=> H(+) + guanosine 3'-diphosphate 5'-triphosphate + H2O | intracellular | 3.6.1.11, 3.6.1.40 | LF82_0918 or LF82_1710 or MetaCyc_GJE3_3834_MONOMER | -
MNXR55610_i: ATP:GTP 3'-diphosphotransferase | H(+) + AMP + guanosine 3'-diphosphate 5'-triphosphate <=> ATP + GTP | intracellular | 2.7.6.5 | LF82_1845 or MetaCyc_GJE3_2781_MONOMER | -
MNXR734_i: P1,P4-bis(5'-adenosyl)-tetraphosphate nucleotidebisphosphohydrolase | 2 H(+) + 2 ADP <=> P(1),P(4)-bis(5'-adenosyl) tetraphosphate(4-) + H2O | intracellular | 3.6.1.41 | LF82_0097 or MetaCyc_GJE3_51_MONOMER | -
MNXR37_i: 2',3'-Cyclic GMP 3'-nucleotidohydrolase | H2O + 2',3'-cyclic GMP <=> H(+) + 3'-GMP | intracellular | 3.1.4.16 | LF82_0344 | -
MNXR36_i: 2',3'-Cyclic AMP 3'-nucleotidohydrolase | H2O + 2',3'-cyclic AMP <=> H(+) + 3'-AMP | intracellular | 3.1.4.16 | LF82_0344 | -
MNXR892_i: ATP phosphohydrolase | H2O + ATP <=> H(+) + ADP + phosphate | intracellular | 3.6.3.6 | LF82_1282 or MetaCyc_GJE3_3806_MONOMER or MetaCyc_GJE3_3869_MONOMER or MetaCyc_GJE3_4244_MONOMER or MetaCyc_GJE3_4439_MONOMER | -
MNXR55758_i: ATP:dIDP phosphotransferase | dIDP + ATP <=> dITP + ADP | intracellular | 2.7.4.6 | LF82_1474 | -
MNXR486_i: ATP:adenosine 5'-phosphotransferase | H(+) + AMP + ADP <=> adenosine + ATP | intracellular | 2.7.1.20, 2.7.1.74 | LF82_2210 or LF82_2386 or LF82_3053 or LF82_3495 | -
MNXR3880_i: Adenosine 5'-monophosphate phosphohydrolase | adenosine + phosphate <=> AMP + H2O | intracellular | 3.1.3.1, 3.1.3.2, 3.1.3.31, 3.1.3.5, 3.1.3.6, 3.6.1.11, 3.6.1.5, 3.6.1.9 | LF82_2210 or LF82_2386 or LF82_3053 or LF82_3495 or MetaCyc_GJE3_2315_MONOMER or MetaCyc_GJE3_4516_MONOMER | -
MNXR4001_i: Carbamoyl-phosphate:oxamate carbamoyltransferase | oxalurate + phosphate <=> carbamoyl phosphate(2-) + oxamate | intracellular | 2.1.3.5 | - | -